# Metabolic pathways - Haliotis asinina (tropical abalone) (part 1 of 9)
KEGG pathway hasi01100
Organism: Haliotis asinina (tropical abalone) (Eukaryotes > Animals > other Protostomes > Mollusks)
Projected from a reference pathway through KEGG orthologs, so not all of it need apply to this organism.
Only part of this genome's gene assignments is listed here.
Class: Pathway map

## Fatty acid biosynthesis, elongation (module M00083, complete in this genome)
1) Acetyl-[acyl-carrier protein] + Malonyl-[acyl-carrier protein] <=> Acetoacetyl-[acp]. Acetyl-[acyl-carrier protein] + Malonyl-[acyl-carrier protein] <=> Acetoacetyl-[acp] + CO2 + Acyl-carrier protein (R04355, EC 2.3.1.179, 2.3.1.85). Catalysed by fatty acid synthase, animal type: 137283444; 3-oxoacyl-[acyl-carrier-protein] synthase II: 137293741.
2) Acetoacetyl-[acp] <=> (3R)-3-Hydroxybutanoyl-[acyl-carrier protein]. (3R)-3-Hydroxybutanoyl-[acyl-carrier protein] + NADP+ <=> Acetoacetyl-[acp] + NADPH + H+ (R04533, EC 2.3.1.85). Catalysed by fatty acid synthase, animal type: 137283444.
3) (3R)-3-Hydroxybutanoyl-[acyl-carrier protein] <=> But-2-enoyl-[acyl-carrier protein]. (3R)-3-Hydroxybutanoyl-[acyl-carrier protein] <=> But-2-enoyl-[acyl-carrier protein] + H2O (R04428, EC 2.3.1.85). Catalysed by fatty acid synthase, animal type: 137283444.
4) But-2-enoyl-[acyl-carrier protein] <=> Butyryl-[acp]. Butyryl-[acp] + NADP+ <=> But-2-enoyl-[acyl-carrier protein] + NADPH + H+ (R04430, EC 2.3.1.85, 1.3.1.-). Catalysed by fatty acid synthase, animal type: 137283444; mitochondrial enoyl-[acyl-carrier protein] reductase / trans-2-enoyl-CoA reductase: 137287483.
5) Butyryl-[acp] + Malonyl-[acyl-carrier protein] <=> 3-Oxohexanoyl-[acp]. Butyryl-[acp] + Malonyl-[acyl-carrier protein] <=> 3-Oxohexanoyl-[acp] + CO2 + Acyl-carrier protein (R04952, EC 2.3.1.179, 2.3.1.85). Catalysed by fatty acid synthase, animal type: 137283444; 3-oxoacyl-[acyl-carrier-protein] synthase II: 137293741.
6) 3-Oxohexanoyl-[acp] <=> (3R)-3-Hydroxyhexanoyl-[acyl-carrier protein]. (3R)-3-Hydroxyhexanoyl-[acyl-carrier protein] + NADP+ <=> 3-Oxohexanoyl-[acp] + NADPH + H+ (R04953, EC 2.3.1.85). Catalysed by fatty acid synthase, animal type: 137283444.
7) (3R)-3-Hydroxyhexanoyl-[acyl-carrier protein] <=> trans-Hex-2-enoyl-[acp]. (3R)-3-Hydroxyhexanoyl-[acyl-carrier protein] <=> trans-Hex-2-enoyl-[acp] + H2O (R04954, EC 2.3.1.85). Catalysed by fatty acid synthase, animal type: 137283444.
8) trans-Hex-2-enoyl-[acp] <=> Hexanoyl-[acp]. Hexanoyl-[acp] + NADP+ <=> trans-Hex-2-enoyl-[acp] + NADPH + H+ (R04956, EC 2.3.1.85, 1.3.1.-). Catalysed by fatty acid synthase, animal type: 137283444; mitochondrial enoyl-[acyl-carrier protein] reductase / trans-2-enoyl-CoA reductase: 137287483.
9) Hexanoyl-[acp] + Malonyl-[acyl-carrier protein] <=> 3-Oxooctanoyl-[acp]. Hexanoyl-[acp] + Malonyl-[acyl-carrier protein] <=> 3-Oxooctanoyl-[acp] + CO2 + Acyl-carrier protein (R04957, EC 2.3.1.179, 2.3.1.85). Catalysed by fatty acid synthase, animal type: 137283444; 3-oxoacyl-[acyl-carrier-protein] synthase II: 137293741.
10) 3-Oxooctanoyl-[acp] <=> (3R)-3-Hydroxyoctanoyl-[acyl-carrier protein]. (3R)-3-Hydroxyoctanoyl-[acyl-carrier protein] + NADP+ <=> 3-Oxooctanoyl-[acp] + NADPH + H+ (R04536, EC 2.3.1.85). Catalysed by fatty acid synthase, animal type: 137283444.
11) (3R)-3-Hydroxyoctanoyl-[acyl-carrier protein] <=> trans-Oct-2-enoyl-[acp]. (3R)-3-Hydroxyoctanoyl-[acyl-carrier protein] <=> trans-Oct-2-enoyl-[acp] + H2O (R04537, EC 2.3.1.85). Catalysed by fatty acid synthase, animal type: 137283444.
12) trans-Oct-2-enoyl-[acp] <=> Octanoyl-[acp]. Octanoyl-[acp] + NADP+ <=> trans-Oct-2-enoyl-[acp] + NADPH + H+ (R04959, EC 2.3.1.85, 1.3.1.-). Catalysed by fatty acid synthase, animal type: 137283444; mitochondrial enoyl-[acyl-carrier protein] reductase / trans-2-enoyl-CoA reductase: 137287483.
13) Octanoyl-[acp] + Malonyl-[acyl-carrier protein] <=> 3-Oxodecanoyl-[acp]. Octanoyl-[acp] + Malonyl-[acyl-carrier protein] <=> 3-Oxodecanoyl-[acp] + CO2 + Acyl-carrier protein (R04960, EC 2.3.1.179, 2.3.1.85). Catalysed by fatty acid synthase, animal type: 137283444; 3-oxoacyl-[acyl-carrier-protein] synthase II: 137293741.
14) 3-Oxodecanoyl-[acp] <=> (3R)-3-Hydroxydecanoyl-[acyl-carrier protein]. (3R)-3-Hydroxydecanoyl-[acyl-carrier protein] + NADP+ <=> 3-Oxodecanoyl-[acp] + NADPH (R04534, EC 2.3.1.85). Catalysed by fatty acid synthase, animal type: 137283444.
15) (3R)-3-Hydroxydecanoyl-[acyl-carrier protein] <=> trans-Dec-2-enoyl-[acp]. (3R)-3-Hydroxydecanoyl-[acyl-carrier protein] <=> trans-Dec-2-enoyl-[acp] + H2O (R04535, EC 2.3.1.85). Catalysed by fatty acid synthase, animal type: 137283444.
16) trans-Dec-2-enoyl-[acp] <=> Decanoyl-[acp]. Decanoyl-[acp] + NADP+ <=> trans-Dec-2-enoyl-[acp] + NADPH + H+ (R04962, EC 2.3.1.85, 1.3.1.-). Catalysed by fatty acid synthase, animal type: 137283444; mitochondrial enoyl-[acyl-carrier protein] reductase / trans-2-enoyl-CoA reductase: 137287483.
17) Decanoyl-[acp] + Malonyl-[acyl-carrier protein] <=> 3-Oxododecanoyl-[acp]. Decanoyl-[acp] + Malonyl-[acyl-carrier protein] <=> 3-Oxododecanoyl-[acp] + CO2 + Acyl-carrier protein (R04963, EC 2.3.1.179, 2.3.1.85). Catalysed by fatty acid synthase, animal type: 137283444; 3-oxoacyl-[acyl-carrier-protein] synthase II: 137293741.
18) 3-Oxododecanoyl-[acp] <=> (3R)-3-Hydroxydodecanoyl-[acyl-carrier protein]. (3R)-3-Hydroxydodecanoyl-[acyl-carrier protein] + NADP+ <=> 3-Oxododecanoyl-[acp] + NADPH + H+ (R04964, EC 2.3.1.85). Catalysed by fatty acid synthase, animal type: 137283444.
19) (3R)-3-Hydroxydodecanoyl-[acyl-carrier protein] <=> trans-Dodec-2-enoyl-[acp]. (3R)-3-Hydroxydodecanoyl-[acyl-carrier protein] <=> trans-Dodec-2-enoyl-[acp] + H2O (R04965, EC 2.3.1.85). Catalysed by fatty acid synthase, animal type: 137283444.
20) trans-Dodec-2-enoyl-[acp] <=> Dodecanoyl-[acyl-carrier protein]. Dodecanoyl-[acyl-carrier protein] + NADP+ <=> trans-Dodec-2-enoyl-[acp] + NADPH + H+ (R04725, EC 2.3.1.85, 1.3.1.-). Catalysed by fatty acid synthase, animal type: 137283444; mitochondrial enoyl-[acyl-carrier protein] reductase / trans-2-enoyl-CoA reductase: 137287483.
21) Dodecanoyl-[acyl-carrier protein] + Malonyl-[acyl-carrier protein] <=> 3-Oxotetradecanoyl-[acp]. Dodecanoyl-[acyl-carrier protein] + Malonyl-[acyl-carrier protein] <=> 3-Oxotetradecanoyl-[acp] + CO2 + Acyl-carrier protein (R04726, EC 2.3.1.179, 2.3.1.85). Catalysed by fatty acid synthase, animal type: 137283444; 3-oxoacyl-[acyl-carrier-protein] synthase II: 137293741.
22) 3-Oxotetradecanoyl-[acp] <=> (3R)-3-Hydroxytetradecanoyl-[acyl-carrier protein]. (3R)-3-Hydroxytetradecanoyl-[acyl-carrier protein] + NADP+ <=> 3-Oxotetradecanoyl-[acp] + NADPH + H+ (R04566, EC 2.3.1.85). Catalysed by fatty acid synthase, animal type: 137283444.
23) (3R)-3-Hydroxytetradecanoyl-[acyl-carrier protein] <=> trans-Tetradec-2-enoyl-[acp]. (3R)-3-Hydroxytetradecanoyl-[acyl-carrier protein] <=> trans-Tetradec-2-enoyl-[acp] + H2O (R04568, EC 2.3.1.85). Catalysed by fatty acid synthase, animal type: 137283444.
24) trans-Tetradec-2-enoyl-[acp] <=> Tetradecanoyl-[acp]. Tetradecanoyl-[acp] + NADP+ <=> trans-Tetradec-2-enoyl-[acp] + NADPH + H+ (R04967, EC 2.3.1.85, 1.3.1.-). Catalysed by fatty acid synthase, animal type: 137283444; mitochondrial enoyl-[acyl-carrier protein] reductase / trans-2-enoyl-CoA reductase: 137287483.
25) Tetradecanoyl-[acp] + Malonyl-[acyl-carrier protein] <=> 3-Oxohexadecanoyl-[acp]. Tetradecanoyl-[acp] + Malonyl-[acyl-carrier protein] <=> 3-Oxohexadecanoyl-[acp] + CO2 + Acyl-carrier protein (R04968, EC 2.3.1.179, 2.3.1.85). Catalysed by fatty acid synthase, animal type: 137283444; 3-oxoacyl-[acyl-carrier-protein] synthase II: 137293741.
26) 3-Oxohexadecanoyl-[acp] <=> (3R)-3-Hydroxypalmitoyl-[acyl-carrier protein]. (3R)-3-Hydroxypalmitoyl-[acyl-carrier protein] + NADP+ <=> 3-Oxohexadecanoyl-[acp] + NADPH + H+ (R04543, EC 2.3.1.85). Catalysed by fatty acid synthase, animal type: 137283444.
27) (3R)-3-Hydroxypalmitoyl-[acyl-carrier protein] <=> trans-Hexadec-2-enoyl-[acp]. (3R)-3-Hydroxypalmitoyl-[acyl-carrier protein] <=> trans-Hexadec-2-enoyl-[acp] + H2O (R04544, EC 2.3.1.85). Catalysed by fatty acid synthase, animal type: 137283444.
28) trans-Hexadec-2-enoyl-[acp] <=> Hexadecanoyl-[acp]. Hexadecanoyl-[acp] + NADP+ <=> trans-Hexadec-2-enoyl-[acp] + NADPH + H+ (R04970, EC 2.3.1.85, 1.3.1.-). Catalysed by fatty acid synthase, animal type: 137283444; mitochondrial enoyl-[acyl-carrier protein] reductase / trans-2-enoyl-CoA reductase: 137287483.

## beta-Oxidation (module M00087, complete in this genome)
1) Palmitoyl-CoA <=> trans-Hexadec-2-enoyl-CoA. Palmitoyl-CoA + FAD <=> trans-Hexadec-2-enoyl-CoA + FADH2 (R01279, EC 1.3.8.7, 1.3.8.8, 1.3.8.9). Catalysed by acyl-CoA dehydrogenase: 137273830; long-chain-acyl-CoA dehydrogenase: 137299135; very long chain acyl-CoA dehydrogenase: 137281369.
2) trans-Hexadec-2-enoyl-CoA <=> (S)-3-Hydroxyhexadecanoyl-CoA. (S)-3-Hydroxyhexadecanoyl-CoA <=> trans-Hexadec-2-enoyl-CoA + H2O (R04738, EC 4.2.1.17). Catalysed by enoyl-CoA hydratase: 137283449; enoyl-CoA hydratase / 3-hydroxyacyl-CoA dehydrogenase / 3,2-trans-enoyl-CoA isomerase: 137256337; enoyl-CoA hydratase / long-chain 3-hydroxyacyl-CoA dehydrogenase: 137291767.
3) (S)-3-Hydroxyhexadecanoyl-CoA <=> 3-Oxopalmitoyl-CoA. (S)-3-Hydroxyhexadecanoyl-CoA + NAD+ <=> 3-Oxopalmitoyl-CoA + NADH + H+ (R04737, EC 1.1.1.211, 1.1.1.35). Catalysed by 3-hydroxyacyl-CoA dehydrogenase: 137283594; enoyl-CoA hydratase / 3-hydroxyacyl-CoA dehydrogenase / 3,2-trans-enoyl-CoA isomerase: 137256337; enoyl-CoA hydratase / long-chain 3-hydroxyacyl-CoA dehydrogenase: 137291767.
4) 3-Oxopalmitoyl-CoA <=> Tetradecanoyl-CoA + Acetyl-CoA. Tetradecanoyl-CoA + Acetyl-CoA <=> CoA + 3-Oxopalmitoyl-CoA (R03991, EC 2.3.1.16). Catalysed by acetyl-CoA acyltransferase 2: 137262308; acetyl-CoA acyltransferase: 137291769; acetyl-CoA acyltransferase 1: 137255629.
5) Tetradecanoyl-CoA <=> trans-Tetradec-2-enoyl-CoA. Tetradecanoyl-CoA + FAD <=> trans-Tetradec-2-enoyl-CoA + FADH2 (R03990, EC 1.3.8.7, 1.3.8.8, 1.3.8.9). Catalysed by acyl-CoA dehydrogenase: 137273830; long-chain-acyl-CoA dehydrogenase: 137299135; very long chain acyl-CoA dehydrogenase: 137281369.
6) trans-Tetradec-2-enoyl-CoA <=> (S)-3-Hydroxytetradecanoyl-CoA. (S)-3-Hydroxytetradecanoyl-CoA <=> trans-Tetradec-2-enoyl-CoA + H2O (R04740, EC 4.2.1.17). Catalysed by enoyl-CoA hydratase: 137283449; enoyl-CoA hydratase / 3-hydroxyacyl-CoA dehydrogenase / 3,2-trans-enoyl-CoA isomerase: 137256337; enoyl-CoA hydratase / long-chain 3-hydroxyacyl-CoA dehydrogenase: 137291767.
7) (S)-3-Hydroxytetradecanoyl-CoA <=> 3-Oxotetradecanoyl-CoA. (S)-3-Hydroxytetradecanoyl-CoA + NAD+ <=> 3-Oxotetradecanoyl-CoA + NADH (R04739, EC 1.1.1.211, 1.1.1.35). Catalysed by 3-hydroxyacyl-CoA dehydrogenase: 137283594; enoyl-CoA hydratase / 3-hydroxyacyl-CoA dehydrogenase / 3,2-trans-enoyl-CoA isomerase: 137256337; enoyl-CoA hydratase / long-chain 3-hydroxyacyl-CoA dehydrogenase: 137291767.
8) 3-Oxotetradecanoyl-CoA <=> Lauroyl-CoA + Acetyl-CoA. Lauroyl-CoA + Acetyl-CoA <=> CoA + 3-Oxotetradecanoyl-CoA (R03858, EC 2.3.1.16). Catalysed by acetyl-CoA acyltransferase 2: 137262308; acetyl-CoA acyltransferase: 137291769; acetyl-CoA acyltransferase 1: 137255629.
9) Lauroyl-CoA <=> 2-trans-Dodecenoyl-CoA. Lauroyl-CoA + FAD <=> 2-trans-Dodecenoyl-CoA + FADH2 (R03857, EC 1.3.8.7, 1.3.8.8). Catalysed by acyl-CoA dehydrogenase: 137273830; long-chain-acyl-CoA dehydrogenase: 137299135.
10) 2-trans-Dodecenoyl-CoA <=> (S)-3-Hydroxydodecanoyl-CoA. (S)-3-Hydroxydodecanoyl-CoA <=> 2-trans-Dodecenoyl-CoA + H2O (R04170, EC 4.2.1.17). Catalysed by enoyl-CoA hydratase: 137283449; enoyl-CoA hydratase / 3-hydroxyacyl-CoA dehydrogenase / 3,2-trans-enoyl-CoA isomerase: 137256337; enoyl-CoA hydratase / long-chain 3-hydroxyacyl-CoA dehydrogenase: 137291767.
11) (S)-3-Hydroxydodecanoyl-CoA <=> 3-Oxododecanoyl-CoA. (S)-3-Hydroxydodecanoyl-CoA + NAD+ <=> 3-Oxododecanoyl-CoA + NADH + H+ (R04741, EC 1.1.1.211, 1.1.1.35). Catalysed by 3-hydroxyacyl-CoA dehydrogenase: 137283594; enoyl-CoA hydratase / 3-hydroxyacyl-CoA dehydrogenase / 3,2-trans-enoyl-CoA isomerase: 137256337; enoyl-CoA hydratase / long-chain 3-hydroxyacyl-CoA dehydrogenase: 137291767.
12) 3-Oxododecanoyl-CoA <=> Decanoyl-CoA + Acetyl-CoA. Decanoyl-CoA + Acetyl-CoA <=> CoA + 3-Oxododecanoyl-CoA (R04742, EC 2.3.1.16). Catalysed by acetyl-CoA acyltransferase 2: 137262308; acetyl-CoA acyltransferase: 137291769; acetyl-CoA acyltransferase 1: 137255629.
13) Decanoyl-CoA <=> trans-Dec-2-enoyl-CoA. Decanoyl-CoA + FAD <=> trans-Dec-2-enoyl-CoA + FADH2 (R04754, EC 1.3.8.7, 1.3.8.8). Catalysed by acyl-CoA dehydrogenase: 137273830; long-chain-acyl-CoA dehydrogenase: 137299135.
14) trans-Dec-2-enoyl-CoA <=> (S)-Hydroxydecanoyl-CoA. (S)-Hydroxydecanoyl-CoA <=> trans-Dec-2-enoyl-CoA + H2O (R04744, EC 4.2.1.17). Catalysed by enoyl-CoA hydratase: 137283449; enoyl-CoA hydratase / 3-hydroxyacyl-CoA dehydrogenase / 3,2-trans-enoyl-CoA isomerase: 137256337; enoyl-CoA hydratase / long-chain 3-hydroxyacyl-CoA dehydrogenase: 137291767.
15) (S)-Hydroxydecanoyl-CoA <=> 3-Oxodecanoyl-CoA. (S)-Hydroxydecanoyl-CoA + NAD+ <=> 3-Oxodecanoyl-CoA + NADH + H+ (R04743, EC 1.1.1.211, 1.1.1.35). Catalysed by 3-hydroxyacyl-CoA dehydrogenase: 137283594; enoyl-CoA hydratase / 3-hydroxyacyl-CoA dehydrogenase / 3,2-trans-enoyl-CoA isomerase: 137256337; enoyl-CoA hydratase / long-chain 3-hydroxyacyl-CoA dehydrogenase: 137291767.
16) 3-Oxodecanoyl-CoA <=> Octanoyl-CoA + Acetyl-CoA. Octanoyl-CoA + Acetyl-CoA <=> CoA + 3-Oxodecanoyl-CoA (R03778, EC 2.3.1.16). Catalysed by acetyl-CoA acyltransferase 2: 137262308; acetyl-CoA acyltransferase: 137291769; acetyl-CoA acyltransferase 1: 137255629.
17) Octanoyl-CoA <=> trans-Oct-2-enoyl-CoA. Octanoyl-CoA + FAD <=> trans-Oct-2-enoyl-CoA + FADH2 (R03777, EC 1.3.8.7, 1.3.8.8). Catalysed by acyl-CoA dehydrogenase: 137273830; long-chain-acyl-CoA dehydrogenase: 137299135.
18) trans-Oct-2-enoyl-CoA <=> (S)-3-Hydroxyoctanoyl-CoA. (S)-3-Hydroxyoctanoyl-CoA <=> trans-Oct-2-enoyl-CoA + H2O (R04746, EC 4.2.1.17). Catalysed by enoyl-CoA hydratase: 137283449; enoyl-CoA hydratase / 3-hydroxyacyl-CoA dehydrogenase / 3,2-trans-enoyl-CoA isomerase: 137256337; enoyl-CoA hydratase / long-chain 3-hydroxyacyl-CoA dehydrogenase: 137291767.
19) (S)-3-Hydroxyoctanoyl-CoA <=> 3-Oxooctanoyl-CoA. (S)-3-Hydroxyoctanoyl-CoA + NAD+ <=> 3-Oxooctanoyl-CoA + NADH + H+ (R04745, EC 1.1.1.211, 1.1.1.35). Catalysed by 3-hydroxyacyl-CoA dehydrogenase: 137283594; enoyl-CoA hydratase / 3-hydroxyacyl-CoA dehydrogenase / 3,2-trans-enoyl-CoA isomerase: 137256337; enoyl-CoA hydratase / long-chain 3-hydroxyacyl-CoA dehydrogenase: 137291767.
20) 3-Oxooctanoyl-CoA <=> Hexanoyl-CoA + Acetyl-CoA. Hexanoyl-CoA + Acetyl-CoA <=> CoA + 3-Oxooctanoyl-CoA (R04747, EC 2.3.1.16). Catalysed by acetyl-CoA acyltransferase 2: 137262308; acetyl-CoA acyltransferase: 137291769; acetyl-CoA acyltransferase 1: 137255629.
21) Hexanoyl-CoA <=> trans-Hex-2-enoyl-CoA. Hexanoyl-CoA + FAD <=> trans-Hex-2-enoyl-CoA + FADH2 (R04751, EC 1.3.8.1, 1.3.8.5, 1.3.8.7, 1.3.8.8). Catalysed by butyryl-CoA dehydrogenase: 137296297; acyl-CoA dehydrogenase: 137273830; long-chain-acyl-CoA dehydrogenase: 137299135; short-chain 2-methylacyl-CoA dehydrogenase: 137265670.
22) trans-Hex-2-enoyl-CoA <=> (S)-Hydroxyhexanoyl-CoA. (S)-Hydroxyhexanoyl-CoA <=> trans-Hex-2-enoyl-CoA + H2O (R04749, EC 4.2.1.17). Catalysed by enoyl-CoA hydratase: 137283449; enoyl-CoA hydratase / 3-hydroxyacyl-CoA dehydrogenase / 3,2-trans-enoyl-CoA isomerase: 137256337; enoyl-CoA hydratase / long-chain 3-hydroxyacyl-CoA dehydrogenase: 137291767.
23) (S)-Hydroxyhexanoyl-CoA <=> 3-Oxohexanoyl-CoA. (S)-Hydroxyhexanoyl-CoA + NAD+ <=> 3-Oxohexanoyl-CoA + NADH + H+ (R04748, EC 1.1.1.211, 1.1.1.35). Catalysed by 3-hydroxyacyl-CoA dehydrogenase: 137283594; enoyl-CoA hydratase / 3-hydroxyacyl-CoA dehydrogenase / 3,2-trans-enoyl-CoA isomerase: 137256337; enoyl-CoA hydratase / long-chain 3-hydroxyacyl-CoA dehydrogenase: 137291767.
24) 3-Oxohexanoyl-CoA <=> Butanoyl-CoA + Acetyl-CoA. Acetyl-CoA + Butanoyl-CoA <=> CoA + 3-Oxohexanoyl-CoA (R01177, EC 2.3.1.16, 2.3.1.9). Catalysed by acetyl-CoA C-acetyltransferase: 137286152, 137286965; acetyl-CoA acyltransferase 2: 137262308; acetyl-CoA acyltransferase: 137291769; acetyl-CoA acyltransferase 1: 137255629.
25) Butanoyl-CoA <=> Crotonoyl-CoA. Butanoyl-CoA + FAD <=> FADH2 + Crotonoyl-CoA (R01175, EC 1.3.8.1, 1.3.8.7). Catalysed by butyryl-CoA dehydrogenase: 137296297; acyl-CoA dehydrogenase: 137273830; short-chain 2-methylacyl-CoA dehydrogenase: 137265670.
26) Crotonoyl-CoA <=> (S)-3-Hydroxybutanoyl-CoA. (S)-3-Hydroxybutanoyl-CoA <=> Crotonoyl-CoA + H2O (R03026, EC 4.2.1.17). Catalysed by enoyl-CoA hydratase: 137283449; enoyl-CoA hydratase / 3-hydroxyacyl-CoA dehydrogenase / 3,2-trans-enoyl-CoA isomerase: 137256337; enoyl-CoA hydratase / long-chain 3-hydroxyacyl-CoA dehydrogenase: 137291767.
27) (S)-3-Hydroxybutanoyl-CoA <=> Acetoacetyl-CoA. (S)-3-Hydroxybutanoyl-CoA + NAD+ <=> Acetoacetyl-CoA + NADH + H+ (R01975, EC 1.1.1.35). Catalysed by 3-hydroxyacyl-CoA dehydrogenase: 137283594; enoyl-CoA hydratase / 3-hydroxyacyl-CoA dehydrogenase / 3,2-trans-enoyl-CoA isomerase: 137256337.
28) Acetoacetyl-CoA <=> Acetyl-CoA. 2 Acetyl-CoA <=> CoA + Acetoacetyl-CoA (R00238, EC 2.3.1.16, 2.3.1.9). Catalysed by acetyl-CoA C-acetyltransferase: 137286152, 137286965; acetyl-CoA acyltransferase 2: 137262308; acetyl-CoA acyltransferase: 137291769; acetyl-CoA acyltransferase 1: 137255629.

## Fatty acid elongation in mitochondria (module M00085, complete in this genome)
1) Acyl-CoA + Acetyl-CoA => 3-Oxoacyl-CoA. Acyl-CoA + Acetyl-CoA <=> CoA + 3-Oxoacyl-CoA (R00391, EC 2.3.1.16). Catalysed by acetyl-CoA acyltransferase 2: 137262308; acetyl-CoA acyltransferase: 137291769.
2) 3-Oxoacyl-CoA => (3S)-3-Hydroxyacyl-CoA. (3S)-3-Hydroxyacyl-CoA + NAD+ <=> 3-Oxoacyl-CoA + NADH + H+ (R01778, EC 1.1.1.211, 1.1.1.35). Catalysed by 3-hydroxyacyl-CoA dehydrogenase: 137283594; enoyl-CoA hydratase / long-chain 3-hydroxyacyl-CoA dehydrogenase: 137291767.
3) (3S)-3-Hydroxyacyl-CoA => trans-2,3-Dehydroacyl-CoA. (3S)-3-Hydroxyacyl-CoA <=> trans-2,3-Dehydroacyl-CoA + H2O (R02685, EC 4.2.1.17). Catalysed by enoyl-CoA hydratase: 137283449; enoyl-CoA hydratase / long-chain 3-hydroxyacyl-CoA dehydrogenase: 137291767.
4) trans-2,3-Dehydroacyl-CoA => Acyl-CoA. Acyl-CoA + NADP+ <=> trans-2,3-Dehydroacyl-CoA + NADPH + H+ (R07162, EC 1.3.1.38). Catalysed by mitochondrial enoyl-[acyl-carrier protein] reductase / trans-2-enoyl-CoA reductase: 137287483.
5) From the substrate of step 1: Butanoyl-CoA + Acetyl-CoA <=> 3-Oxohexanoyl-CoA. Reaction R01177 (137286152, 137286965, 137262308, 137291769, 137255629), as in step 24 of module M00087.
6) 3-Oxohexanoyl-CoA <=> (S)-Hydroxyhexanoyl-CoA. Reaction R04748 (137283594, 137256337, 137291767), as in step 23 of module M00087.
7) (S)-Hydroxyhexanoyl-CoA <=> trans-Hex-2-enoyl-CoA. Reaction R04749 (137283449, 137256337, 137291767), as in step 22 of module M00087.
8) trans-Hex-2-enoyl-CoA <=> Hexanoyl-CoA. trans-Hex-2-enoyl-CoA + NADPH + H+ <=> Hexanoyl-CoA + NADP+ (R06985, EC 1.3.1.38). Catalysed by mitochondrial enoyl-[acyl-carrier protein] reductase / trans-2-enoyl-CoA reductase: 137287483.
9) Hexanoyl-CoA + Acetyl-CoA <=> 3-Oxooctanoyl-CoA. Reaction R04747 (137262308, 137291769, 137255629), as in step 20 of module M00087.
10) 3-Oxooctanoyl-CoA <=> (S)-3-Hydroxyoctanoyl-CoA. Reaction R04745 (137283594, 137256337, 137291767), as in step 19 of module M00087.
11) (S)-3-Hydroxyoctanoyl-CoA <=> trans-Oct-2-enoyl-CoA. Reaction R04746 (137283449, 137256337, 137291767), as in step 18 of module M00087.
12) trans-Oct-2-enoyl-CoA <=> Octanoyl-CoA. Octanoyl-CoA + NADP+ <=> trans-Oct-2-enoyl-CoA + NADPH + H+ (R03776, EC 1.3.1.38). Catalysed by mitochondrial enoyl-[acyl-carrier protein] reductase / trans-2-enoyl-CoA reductase: 137287483.
13) Octanoyl-CoA + Acetyl-CoA <=> 3-Oxodecanoyl-CoA. Reaction R03778 (137262308, 137291769, 137255629), as in step 16 of module M00087.
14) 3-Oxodecanoyl-CoA <=> (S)-Hydroxydecanoyl-CoA. Reaction R04743 (137283594, 137256337, 137291767), as in step 15 of module M00087.
15) (S)-Hydroxydecanoyl-CoA <=> trans-Dec-2-enoyl-CoA. Reaction R04744 (137283449, 137256337, 137291767), as in step 14 of module M00087.
16) trans-Dec-2-enoyl-CoA <=> Decanoyl-CoA. Decanoyl-CoA + NADP+ <=> trans-Dec-2-enoyl-CoA + NADPH + H+ (R04753, EC 1.3.1.38). Catalysed by mitochondrial enoyl-[acyl-carrier protein] reductase / trans-2-enoyl-CoA reductase: 137287483.
17) Decanoyl-CoA + Acetyl-CoA <=> 3-Oxododecanoyl-CoA. Reaction R04742 (137262308, 137291769, 137255629), as in step 12 of module M00087.
18) 3-Oxododecanoyl-CoA <=> (S)-3-Hydroxydodecanoyl-CoA. Reaction R04741 (137283594, 137256337, 137291767), as in step 11 of module M00087.
19) (S)-3-Hydroxydodecanoyl-CoA <=> 2-trans-Dodecenoyl-CoA. Reaction R04170 (137283449, 137256337, 137291767), as in step 10 of module M00087.
20) 2-trans-Dodecenoyl-CoA <=> Lauroyl-CoA. Lauroyl-CoA + NADP+ <=> 2-trans-Dodecenoyl-CoA + NADPH + H+ (R03856, EC 1.3.1.38). Catalysed by mitochondrial enoyl-[acyl-carrier protein] reductase / trans-2-enoyl-CoA reductase: 137287483.
21) Lauroyl-CoA + Acetyl-CoA <=> 3-Oxotetradecanoyl-CoA. Reaction R03858 (137262308, 137291769, 137255629), as in step 8 of module M00087.
22) 3-Oxotetradecanoyl-CoA <=> (S)-3-Hydroxytetradecanoyl-CoA. Reaction R04739 (137283594, 137256337, 137291767), as in step 7 of module M00087.
23) (S)-3-Hydroxytetradecanoyl-CoA <=> trans-Tetradec-2-enoyl-CoA. Reaction R04740 (137283449, 137256337, 137291767), as in step 6 of module M00087.
24) trans-Tetradec-2-enoyl-CoA <=> Tetradecanoyl-CoA. Tetradecanoyl-CoA + NADP+ <=> trans-Tetradec-2-enoyl-CoA + NADPH + H+ (R03989, EC 1.3.1.38). Catalysed by mitochondrial enoyl-[acyl-carrier protein] reductase / trans-2-enoyl-CoA reductase: 137287483.
25) Tetradecanoyl-CoA + Acetyl-CoA <=> 3-Oxopalmitoyl-CoA. Reaction R03991 (137262308, 137291769, 137255629), as in step 4 of module M00087.
26) 3-Oxopalmitoyl-CoA <=> (S)-3-Hydroxyhexadecanoyl-CoA. Reaction R04737 (137283594, 137256337, 137291767), as in step 3 of module M00087.
27) (S)-3-Hydroxyhexadecanoyl-CoA <=> trans-Hexadec-2-enoyl-CoA. Reaction R04738 (137283449, 137256337, 137291767), as in step 2 of module M00087.
28) trans-Hexadec-2-enoyl-CoA <=> Palmitoyl-CoA. Palmitoyl-CoA + NADP+ <=> trans-Hexadec-2-enoyl-CoA + NADPH + H+ (R01278, EC 1.3.1.38). Catalysed by mitochondrial enoyl-[acyl-carrier protein] reductase / trans-2-enoyl-CoA reductase: 137287483.

## N-glycan precursor biosynthesis (module M00055, complete in this genome)
1) Dolichyl phosphate <=> N-Acetyl-D-glucosaminyldiphosphodolichol. UDP-N-acetyl-alpha-D-glucosamine + Dolichyl phosphate <=> UMP + N-Acetyl-D-glucosaminyldiphosphodolichol (R05969, EC 2.7.8.15). Catalysed by UDP-N-acetylglucosamine--dolichyl-phosphate N-acetylglucosaminephosphotransferase: 137287342.
2) N-Acetyl-D-glucosaminyldiphosphodolichol <=> N,N'-Chitobiosyldiphosphodolichol. UDP-N-acetyl-D-glucosamine + N-Acetyl-D-glucosaminyldiphosphodolichol <=> UDP + N,N'-Chitobiosyldiphosphodolichol (R05970, EC 2.4.1.141). Catalysed by beta-1,4-N-acetylglucosaminyltransferase: 137259975; beta-1,4-N-acetylglucosaminyltransferase: 137290311.
3) N,N'-Chitobiosyldiphosphodolichol <=> (GlcNAc)2 (Man)1 (PP-Dol)1. GDP-D-mannose + N,N'-Chitobiosyldiphosphodolichol <=> GDP + G00003 (R05972, EC 2.4.1.142). Catalysed by beta-1,4-mannosyltransferase: 137285215.
4) (GlcNAc)2 (Man)1 (PP-Dol)1 <=> (GlcNAc)2 (Man)2 (PP-Dol)1. GDP-D-mannose + G00003 <=> GDP + G00004 (R05973, EC 2.4.1.132). Catalysed by alpha-1,3/alpha-1,6-mannosyltransferase: 137291027.
5) (GlcNAc)2 (Man)2 (PP-Dol)1 <=> (GlcNAc)2 (Man)3 (PP-Dol)1. GDP-D-mannose + G00004 <=> GDP + G00005 (R06238, EC 2.4.1.257). Catalysed by alpha-1,3/alpha-1,6-mannosyltransferase: 137291027.
6) (GlcNAc)2 (Man)3 (PP-Dol)1 <=> (GlcNAc)2 (Man)4 (PP-Dol)1. G00005 + GDP-D-mannose <=> G10526 + GDP (R06127, EC 2.4.1.131). Catalysed by alpha-1,2-mannosyltransferase: 137274665.
7) (GlcNAc)2 (Man)4 (PP-Dol)1 <=> (GlcNAc)2 (Man)5 (PP-Dol)1. G10526 + GDP-D-mannose <=> G00006 + GDP (R06128, EC 2.4.1.131). Catalysed by alpha-1,2-mannosyltransferase: 137274665.
8) (GlcNAc)2 (Man)5 (PP-Dol)1 <=> (GlcNAc)2 (Man)6 (PP-Dol)1. Dolichyl phosphate D-mannose + G00006 <=> Dolichyl phosphate + G10595 (R06258, EC 2.4.1.258). Catalysed by alpha-1,3-mannosyltransferase: 137268103.
9) (GlcNAc)2 (Man)6 (PP-Dol)1 <=> (GlcNAc)2 (Man)7 (PP-Dol)1. Dolichyl phosphate D-mannose + G10595 <=> Dolichyl phosphate + G10596 (R06259, EC 2.4.1.259). Catalysed by alpha-1,2-mannosyltransferase: 137281603.
10) (GlcNAc)2 (Man)7 (PP-Dol)1 <=> (GlcNAc)2 (Man)8 (PP-Dol)1. Dolichyl phosphate D-mannose + G10596 <=> Dolichyl phosphate + G10597 (R06260, EC 2.4.1.260). Catalysed by alpha-1,6-mannosyltransferase: 137295814.
11) (GlcNAc)2 (Man)8 (PP-Dol)1 <=> (GlcNAc)2 (Man)9 (PP-Dol)1. Dolichyl phosphate D-mannose + G10597 <=> Dolichyl phosphate + G00007 (R06261, EC 2.4.1.261). Catalysed by alpha-1,2-mannosyltransferase: 137281603.
12) From the substrate of step 1: Dolichyl phosphate <=> Dolichyl beta-D-glucosyl phosphate. UDP-glucose + Dolichyl phosphate <=> UDP + Dolichyl beta-D-glucosyl phosphate (R01005, EC 2.4.1.117). Catalysed by dolichyl-phosphate beta-glucosyltransferase: 137274492.
13) Dolichyl beta-D-glucosyl phosphate + (GlcNAc)2 (Man)9 (PP-Dol)1 <=> (Glc)1 (GlcNAc)2 (Man)9 (PP-Dol)1. Dolichyl D-glucosyl phosphate + G00007 <=> Dolichyl phosphate + G10598 (R06262, EC 2.4.1.267). Catalysed by alpha-1,3-glucosyltransferase: 137290222.
14) (Glc)1 (GlcNAc)2 (Man)9 (PP-Dol)1 <=> (Glc)2 (GlcNAc)2 (Man)9 (PP-Dol)1. Dolichyl D-glucosyl phosphate + G10598 <=> Dolichyl phosphate + G10599 (R06263, EC 2.4.1.265). Catalysed by alpha-1,3-glucosyltransferase: 137273877, 137273952.
15) (Glc)2 (GlcNAc)2 (Man)9 (PP-Dol)1 <=> (Glc)3 (GlcNAc)2 (Man)9 (PP-Dol)1. Dolichyl D-glucosyl phosphate + G10599 <=> Dolichyl phosphate + G00008 (R06264, EC 2.4.1.256). Catalysed by alpha-1,2-glucosyltransferase: 137297086.

## Citrate cycle (TCA cycle, Krebs cycle) (module M00009, complete in this genome)
1) Acetyl-CoA + Oxaloacetate <=> Citrate. Citrate + CoA <=> Acetyl-CoA + H2O + Oxaloacetate (R00351, EC 2.3.3.1). Catalysed by citrate synthase: 137256572.
2) Citrate <=> Isocitrate. Citrate <=> cis-Aconitate + H2O (R01325, EC 4.2.1.3). Catalysed by aconitate hydratase: 137285109. Then: Isocitrate <=> cis-Aconitate + H2O (R01900, EC 4.2.1.3). Catalysed by aconitate hydratase: 137285109. Alternatively: Citrate <=> Isocitrate (R01324, EC 4.2.1.3). Catalysed by aconitate hydratase: 137285109.
3) Isocitrate <=> 2-Oxoglutarate. Isocitrate + NADP+ <=> Oxalosuccinate + NADPH + H+ (R01899, EC 1.1.1.42). Catalysed by isocitrate dehydrogenase: 137262270, 137277687. Then: Oxalosuccinate <=> 2-Oxoglutarate + CO2 (R00268, EC 1.1.1.42). Catalysed by isocitrate dehydrogenase: 137262270, 137277687. Alternatively: Isocitrate + NADP+ <=> 2-Oxoglutarate + CO2 + NADPH + H+ (R00267, EC 1.1.1.42). Catalysed by isocitrate dehydrogenase: 137262270, 137277687.
4) 2-Oxoglutarate + Enzyme N6-(lipoyl)lysine => [Dihydrolipoyllysine-residue succinyltransferase] S-succinyldihydrolipoyllysine. 2-Oxoglutarate + Thiamin diphosphate <=> 3-Carboxy-1-hydroxypropyl-ThPP + CO2 (R00621, EC 1.2.4.2). Catalysed by 2-oxoglutarate dehydrogenase E1 component: 137283498. Then: 3-Carboxy-1-hydroxypropyl-ThPP + Enzyme N6-(lipoyl)lysine <=> [Dihydrolipoyllysine-residue succinyltransferase] S-succinyldihydrolipoyllysine + Thiamin diphosphate (R03316, EC 1.2.4.2). Catalysed by 2-oxoglutarate dehydrogenase E1 component: 137283498. Alternatively: 2-Oxoglutarate + Enzyme N6-(lipoyl)lysine <=> [Dihydrolipoyllysine-residue succinyltransferase] S-succinyldihydrolipoyllysine + CO2 (R01700, EC 1.2.4.2). Catalysed by 2-oxoglutarate dehydrogenase E1 component: 137283498.
5) [Dihydrolipoyllysine-residue succinyltransferase] S-succinyldihydrolipoyllysine => Succinyl-CoA + Enzyme N6-(dihydrolipoyl)lysine. Succinyl-CoA + Enzyme N6-(dihydrolipoyl)lysine <=> CoA + [Dihydrolipoyllysine-residue succinyltransferase] S-succinyldihydrolipoyllysine (R02570, EC 2.3.1.61). Catalysed by 2-oxoglutarate dehydrogenase E2 component (dihydrolipoamide succinyltransferase): 137293609.
6) Enzyme N6-(dihydrolipoyl)lysine <=> Enzyme N6-(lipoyl)lysine. Enzyme N6-(dihydrolipoyl)lysine + NAD+ <=> Enzyme N6-(lipoyl)lysine + NADH + H+ (R07618, EC 1.8.1.4). Catalysed by dihydrolipoyl dehydrogenase: 137295533.
7) Succinyl-CoA <=> Succinate. GTP + Succinate + CoA <=> GDP + Orthophosphate + Succinyl-CoA (R00432, EC 6.2.1.4). Catalysed by succinyl-CoA synthetase alpha subunit: 137266434; succinyl-CoA synthetase beta subunit: 137281515, 137295979. Alternatively: ITP + Succinate + CoA <=> IDP + Orthophosphate + Succinyl-CoA (R00727, EC 6.2.1.4). Catalysed by succinyl-CoA synthetase alpha subunit: 137266434; succinyl-CoA synthetase beta subunit: 137281515, 137295979.
8) Succinate <=> Fumarate. Quinone + Succinate <=> Hydroquinone + Fumarate (R02164, EC 1.3.5.1). Catalysed by succinate dehydrogenase (ubiquinone) flavoprotein subunit: 137277515; succinate dehydrogenase (ubiquinone) iron-sulfur subunit: 137268550; succinate dehydrogenase (ubiquinone) cytochrome b560 subunit: 137258296; succinate dehydrogenase (ubiquinone) membrane anchor subunit: 137264841.
9) Fumarate <=> (S)-Malate. (S)-Malate <=> Fumarate + H2O (R01082, EC 4.2.1.2). Catalysed by fumarate hydratase, class I: 137267979; fumarate hydratase, class II: 137293558.
10) (S)-Malate <=> Oxaloacetate. (S)-Malate + NAD+ <=> Oxaloacetate + NADH + H+ (R00342, EC 1.1.1.37). Catalysed by malate dehydrogenase: 137293705; malate dehydrogenase: 137274009.

## Pentose phosphate pathway (Pentose phosphate cycle) (module M00004, complete in this genome)
1) beta-D-Glucose 6-phosphate <=> D-Glucono-1,5-lactone 6-phosphate. beta-D-Glucose 6-phosphate + NADP+ <=> D-Glucono-1,5-lactone 6-phosphate + NADPH + H+ (R02736, EC 1.1.1.363, 1.1.1.49). Catalysed by glucose-6-phosphate 1-dehydrogenase: 137297030; hexose-6-phosphate dehydrogenase: 137261310. Alternatively: beta-D-Glucose 6-phosphate + NAD+ <=> D-Glucono-1,5-lactone 6-phosphate + NADH + H+ (R10907, EC 1.1.1.363). Catalysed by glucose-6-phosphate 1-dehydrogenase: 137297030.
2) D-Glucono-1,5-lactone 6-phosphate <=> 6-Phospho-D-gluconate. D-Glucono-1,5-lactone 6-phosphate + H2O <=> 6-Phospho-D-gluconate (R02035, EC 3.1.1.31). Catalysed by 6-phosphogluconolactonase: 137273144; hexose-6-phosphate dehydrogenase: 137261310.
3) 6-Phospho-D-gluconate <=> D-Ribulose 5-phosphate. 6-Phospho-D-gluconate + NADP+ <=> D-Ribulose 5-phosphate + CO2 + NADPH + H+ (R01528, EC 1.1.1.44). Catalysed by 6-phosphogluconate dehydrogenase: 137267898. Alternatively: 6-Phospho-D-gluconate + NAD+ <=> D-Ribulose 5-phosphate + CO2 + NADH + H+ (R10221, EC 1.1.1.343). Catalysed by 6-phosphogluconate dehydrogenase: 137267898.
4) D-Ribulose 5-phosphate <=> D-Xylulose 5-phosphate (R01529, EC 5.1.3.1). Catalysed by ribulose-phosphate 3-epimerase: 137298358.
5) From the product of step 3: D-Ribulose 5-phosphate <=> D-Ribose 5-phosphate. D-Ribose 5-phosphate <=> D-Ribulose 5-phosphate (R01056, EC 5.3.1.6). Catalysed by ribose 5-phosphate isomerase A: 137265517.
6) D-Ribose 5-phosphate + D-Xylulose 5-phosphate <=> Sedoheptulose 7-phosphate + D-Glyceraldehyde 3-phosphate. Sedoheptulose 7-phosphate + D-Glyceraldehyde 3-phosphate <=> D-Ribose 5-phosphate + D-Xylulose 5-phosphate (R01641, EC 2.2.1.1). Catalysed by transketolase: 137295736.
7) Sedoheptulose 7-phosphate + D-Glyceraldehyde 3-phosphate <=> D-Erythrose 4-phosphate + D-Fructose 6-phosphate (R08575, EC 2.2.1.2). Catalysed by transaldolase: 137287416.
8) D-Erythrose 4-phosphate + D-Xylulose 5-phosphate <=> D-Fructose 6-phosphate + D-Glyceraldehyde 3-phosphate. D-Fructose 6-phosphate + D-Glyceraldehyde 3-phosphate <=> D-Erythrose 4-phosphate + D-Xylulose 5-phosphate (R01067, EC 2.2.1.1). Catalysed by transketolase: 137295736.
9) D-Fructose 6-phosphate <=> alpha-D-Glucose 6-phosphate. alpha-D-Glucose 6-phosphate <=> D-Fructose 6-phosphate (R13199, EC 5.3.1.9). Catalysed by glucose-6-phosphate isomerase: 137258972.
10) alpha-D-Glucose 6-phosphate <=> beta-D-Glucose 6-phosphate (R02739, EC 5.1.3.15, 5.3.1.9). Catalysed by glucose-6-phosphate 1-epimerase: 137278164; glucose-6-phosphate isomerase: 137258972.

## De novo purine biosynthesis, PRPP + glutamine => IMP (module M00048, complete in this genome)
1) 5-Phospho-alpha-D-ribose 1-diphosphate + L-Glutamine <=> 5-Phosphoribosylamine. 5-Phosphoribosylamine + Diphosphate + L-Glutamate <=> L-Glutamine + 5-Phospho-alpha-D-ribose 1-diphosphate + H2O (R01072, EC 2.4.2.14). Catalysed by amidophosphoribosyltransferase: 137274446.
2) 5-Phosphoribosylamine <=> 5'-Phosphoribosylglycinamide. ATP + 5-Phosphoribosylamine + Glycine <=> ADP + Orthophosphate + 5'-Phosphoribosylglycinamide (R04144, EC 6.3.4.13). Catalysed by phosphoribosylamine--glycine ligase / phosphoribosylglycinamide formyltransferase / phosphoribosylformylglycinamidine cyclo-ligase: 137268670.
3) 5'-Phosphoribosylglycinamide <=> 5'-Phosphoribosyl-N-formylglycinamide. 10-Formyltetrahydrofolate + 5'-Phosphoribosylglycinamide <=> Tetrahydrofolate + 5'-Phosphoribosyl-N-formylglycinamide (R04325, EC 2.1.2.2). Catalysed by phosphoribosylamine--glycine ligase / phosphoribosylglycinamide formyltransferase / phosphoribosylformylglycinamidine cyclo-ligase: 137268670.
